AGORA2 Enterococcus faecium E1644: Fatty acid synthesis
Organism: Enterococcus faecium E1644
101 reactions and 6 genes.

1. 2-methylpropionyl-ACPmalonyl-[acyl-carrier-protein] C-acyltransferase (decarboxylating) (3OAS2M3), EC 2.3.1.41
   2-methylpropionyl-ACP,isobutyryl-ACP + proton + Malonyl-[acyl-carrier protein] => 4-methyl-3-oxo-pentanoyl-ACP + acyl carrier protein + Carbon dioxide  (cytosol)
   Genes: OM3_RS10795 and OM3_RS10775
   MetaNetX MNXR47568

2. 4-methyl-3-oxo-pentanoyl-ACPNADP+ oxidoreductase (3OAR4M5), EC 1.1.1.100
   4-methyl-3-oxo-pentanoyl-ACP + proton + Nicotinamide adenine dinucleotide phosphate - reduced <=> 4-methyl-3-hydroxy-pentanoyl-ACP + Nicotinamide adenine dinucleotide phosphate  (cytosol)
   Genes: OM3_RS10790 or OM3_RS07160
   MetaNetX MNXR27684

3. 3-methylbutanoyl-ACPmalonyl-[acyl-carrier-protein] C-acyltransferase (decarboxylating) (3OAS3M4), EC 2.3.1.41
   3-methylbutanoyl-ACP,isovaleryl-ACP + proton + Malonyl-[acyl-carrier protein] => 5-methyl-3-oxo-hexanoyl-ACP + acyl carrier protein + Carbon dioxide  (cytosol)
   Genes: OM3_RS10795 and OM3_RS10775
   MetaNetX MNXR47561

4. 5-methyl-3-oxo-hexanoyl-ACPNADP+ oxidoreductase (3OAR5M6), EC 1.1.1.100
   5-methyl-3-oxo-hexanoyl-ACP + proton + Nicotinamide adenine dinucleotide phosphate - reduced <=> 5-methyl-3-hydroxy-hexanoyl-ACP + Nicotinamide adenine dinucleotide phosphate  (cytosol)
   Genes: OM3_RS10790 or OM3_RS07160
   MetaNetX MNXR27659

5. 5-methyl-3-hydroxy-hexanoyl-ACP hydro-lyase (3HAD5M6), EC 4.2.1.59
   5-methyl-3-hydroxy-hexanoyl-ACP => 5-methyl-trans-hex-2-enoyl-ACP + Water  (cytosol)
   MetaNetX MNXR27660

6. 5-methyl-trans-hex-2-enoyl-ACPNAD+ oxidoreductase (A-specific) (EAR5M6x), EC 1.3.1.9
   5-methyl-trans-hex-2-enoyl-ACP + proton + Nicotinamide adenine dinucleotide - reduced => 5-methyl-hexanoyl-ACP + Nicotinamide adenine dinucleotide  (cytosol)
   Genes: OM3_RS12460
   MetaNetX MNXR27713

7. 5-methyl-hexanoyl-ACPmalonyl-[acyl-carrier-protein] C-acyltransferase (decarboxylating) (3OAS5M6), EC 2.3.1.41
   5-methyl-hexanoyl-ACP + proton + Malonyl-[acyl-carrier protein] => 7-methyl-3-oxo-octanoyl-ACP + acyl carrier protein + Carbon dioxide  (cytosol)
   Genes: OM3_RS10795 and OM3_RS10775
   MetaNetX MNXR47562

8. 7-methyl-3-oxo-octanoyl-ACPNADP+ oxidoreductase (3OAR7M8), EC 1.1.1.100
   7-methyl-3-oxo-octanoyl-ACP + proton + Nicotinamide adenine dinucleotide phosphate - reduced <=> 7-methyl-3-hydroxy-octanoyl-ACP + Nicotinamide adenine dinucleotide phosphate  (cytosol)
   Genes: OM3_RS07160 or OM3_RS10790
   MetaNetX MNXR27663

9. 7-methyl-3-hydroxy-octanoyl-ACP hydro-lyase (3HAD7M8), EC 4.2.1.59
   7-methyl-3-hydroxy-octanoyl-ACP => 7-methyl-trans-oct-2-enoyl-ACP + Water  (cytosol)
   MetaNetX MNXR27664

10. 7-methyl-trans-oct-2-enoyl-ACPNAD+ oxidoreductase (A-specific) (EAR7M8x), EC 1.3.1.9
   7-methyl-trans-oct-2-enoyl-ACP + proton + Nicotinamide adenine dinucleotide - reduced => 7-methyl-octanoyl-ACP + Nicotinamide adenine dinucleotide  (cytosol)
   Genes: OM3_RS12460
   MetaNetX MNXR27714

11. 7-methyl-octanoyl-ACPmalonyl-[acyl-carrier-protein] C-acyltransferase (decarboxylating) (3OAS7M8), EC 2.3.1.41
   7-methyl-octanoyl-ACP + proton + Malonyl-[acyl-carrier protein] => 9-methyl-3-oxo-decanoyl-ACP + acyl carrier protein + Carbon dioxide  (cytosol)
   Genes: OM3_RS10795 and OM3_RS10775
   MetaNetX MNXR47563

12. 9-methyl-3-oxo-decanoyl-ACPNADP+ oxidoreductase (3OAR9M10), EC 1.1.1.100
   9-methyl-3-oxo-decanoyl-ACP + proton + Nicotinamide adenine dinucleotide phosphate - reduced <=> 9-methyl-3-hydroxy-decanoyl-ACP + Nicotinamide adenine dinucleotide phosphate  (cytosol)
   Genes: OM3_RS10790 or OM3_RS07160
   MetaNetX MNXR27667

13. 9-methyl-3-hydroxy-decanoyl-ACP hydro-lyase (3HAD9M10), EC 4.2.1.59
   9-methyl-3-hydroxy-decanoyl-ACP => 9-methyl-trans-dec-2-enoyl-ACP + Water  (cytosol)
   MetaNetX MNXR27668

14. 9-methyl-trans-dec-2-enoyl-ACPNAD+ oxidoreductase (A-specific) (EAR9M10x), EC 1.3.1.9
   9-methyl-trans-dec-2-enoyl-ACP + proton + Nicotinamide adenine dinucleotide - reduced => 9-methyl-decanoyl-ACP + Nicotinamide adenine dinucleotide  (cytosol)
   Genes: OM3_RS12460
   MetaNetX MNXR27715

15. 9-methyl-decanoyl-ACPmalonyl-[acyl-carrier-protein] C-acyltransferase (decarboxylating) (3OAS9M10), EC 2.3.1.41
   9-methyl-decanoyl-ACP + proton + Malonyl-[acyl-carrier protein] => 11-methyl-3-oxo-dodecanoyl-ACP + acyl carrier protein + Carbon dioxide  (cytosol)
   Genes: OM3_RS10775 and OM3_RS10795
   MetaNetX MNXR47564

16. 11-methyl-3-oxo-dodecanoyl-ACPNADP+ oxidoreductase (3OAR11M12), EC 1.1.1.100
   11-methyl-3-oxo-dodecanoyl-ACP + proton + Nicotinamide adenine dinucleotide phosphate - reduced <=> 11-methyl-3-hydroxy-dodecanoyl-ACP + Nicotinamide adenine dinucleotide phosphate  (cytosol)
   Genes: OM3_RS07160 or OM3_RS10790
   MetaNetX MNXR27671

17. 11-methyl-3-hydroxy-dodecanoyl-ACP hydro-lyase (3HAD11M12), EC 4.2.1.59
   11-methyl-3-hydroxy-dodecanoyl-ACP => 11-methyl-trans-dodec-2-enoyl-ACP + Water  (cytosol)
   MetaNetX MNXR27672

18. 11-methyl-trans-dodec-2-enoyl-ACPNAD+ oxidoreductase (A-specific) (EAR11M12x), EC 1.3.1.9
   11-methyl-trans-dodec-2-enoyl-ACP + proton + Nicotinamide adenine dinucleotide - reduced => 11-methyl-dodecanoyl-ACP + Nicotinamide adenine dinucleotide  (cytosol)
   Genes: OM3_RS12460
   MetaNetX MNXR27716

19. 11-methyl-dodecanoyl-ACPmalonyl-[acyl-carrier-protein] C-acyltransferase (decarboxylating) (3OAS11M12), EC 2.3.1.41
   11-methyl-dodecanoyl-ACP + proton + Malonyl-[acyl-carrier protein] => 13-methyl-3-oxo-tetra-decanoyl-ACP + acyl carrier protein + Carbon dioxide  (cytosol)
   Genes: OM3_RS10795 and OM3_RS10775
   MetaNetX MNXR47565

20. 13-methyl-3-oxo-tetra-decanoyl-ACPNADP+ oxidoreductase (3OAR13M14), EC 1.1.1.100
   13-methyl-3-oxo-tetra-decanoyl-ACP + proton + Nicotinamide adenine dinucleotide phosphate - reduced <=> 13-methyl-3-hydroxy-tetra-decanoyl-ACP + Nicotinamide adenine dinucleotide phosphate  (cytosol)
   Genes: OM3_RS10790 or OM3_RS07160
   MetaNetX MNXR27675

21. 13-methyl-3-hydroxy-tetra-decanoyl-ACP hydro-lyase (3HAD13M14), EC 4.2.1.59
   13-methyl-3-hydroxy-tetra-decanoyl-ACP => 13-methyl-trans-tetra-dec-2-enoyl-ACP + Water  (cytosol)
   MetaNetX MNXR27676

22. 13-methyl-trans-tetra-dec-2-enoyl-ACPNAD+ oxidoreductase (A-specific) (EAR13M14x), EC 1.3.1.9
   13-methyl-trans-tetra-dec-2-enoyl-ACP + proton + Nicotinamide adenine dinucleotide - reduced => 13-methyl-tetra-decanoyl-ACP + Nicotinamide adenine dinucleotide  (cytosol)
   Genes: OM3_RS12460
   MetaNetX MNXR27717

23. 13-methyl-tetra-decanoyl-ACPmalonyl-[acyl-carrier-protein] C-acyltransferase (decarboxylating) (3OAS13M14), EC 2.3.1.41
   13-methyl-tetra-decanoyl-ACP + proton + Malonyl-[acyl-carrier protein] => 15-methyl-3-oxo-hexa-decanoyl-ACP + acyl carrier protein + Carbon dioxide  (cytosol)
   Genes: OM3_RS10775 and OM3_RS10795
   MetaNetX MNXR47566

24. 15-methyl-3-oxo-hexa-decanoyl-ACPNADP+ oxidoreductase (3OAR15M16), EC 1.1.1.100
   15-methyl-3-oxo-hexa-decanoyl-ACP + proton + Nicotinamide adenine dinucleotide phosphate - reduced <=> 15-methyl-3-hydroxy-hexa-decanoyl-ACP + Nicotinamide adenine dinucleotide phosphate  (cytosol)
   Genes: OM3_RS10790 or OM3_RS07160
   MetaNetX MNXR27679

25. 15-methyl-3-hydroxy-hexa-decanoyl-ACP hydro-lyase (3HAD15M16), EC 4.2.1.59
   15-methyl-3-hydroxy-hexa-decanoyl-ACP => 15-methyl-trans-hexa-dec-2-enoyl-ACP + Water  (cytosol)
   MetaNetX MNXR27680

26. 15-methyl-trans-hexa-dec-2-enoyl-ACPNAD+ oxidoreductase (A-specific) (EAR15M16x), EC 1.3.1.9
   15-methyl-trans-hexa-dec-2-enoyl-ACP + proton + Nicotinamide adenine dinucleotide - reduced => 15-methyl-hexa-decanoyl-ACP + Nicotinamide adenine dinucleotide  (cytosol)
   Genes: OM3_RS12460
   MetaNetX MNXR27718

27. 4-methyl-3-oxo-hexanoyl-ACPmalonyl-[acyl-carrier-protein] C-acyltransferase (decarboxylating) (3OAS4M3O6), EC 2.3.1.41
   2-methylbutanoyl-ACP,2-methylbutyryl-ACP + proton + Malonyl-[acyl-carrier protein] => 4-methyl-3-oxo-hexanoyl-ACP + acyl carrier protein + Carbon dioxide  (cytosol)
   Genes: OM3_RS10775 and OM3_RS10795
   MetaNetX MNXR47554

28. 4-methyl-3-oxo-hexanoyl-ACPNADP+ oxidoreductase (3OAR4M6), EC 1.1.1.100
   4-methyl-3-oxo-hexanoyl-ACP + proton + Nicotinamide adenine dinucleotide phosphate - reduced <=> 4-methyl-3-hydroxy-hexanoyl-ACP + Nicotinamide adenine dinucleotide phosphate  (cytosol)
   Genes: OM3_RS10790 or OM3_RS07160
   MetaNetX MNXR27634

29. 4-methyl-3-hydroxy-hexanoyl-ACP hydro-lyase (3HAD4M6), EC 4.2.1.59
   4-methyl-3-hydroxy-hexanoyl-ACP => 4-methyl-trans-hex-2-enoyl-ACP + Water  (cytosol)
   MetaNetX MNXR27635

30. 4-methyl-trans-hex-2-enoyl-ACPNAD+ oxidoreductase (A-specific) (EAR4M6x), EC 1.3.1.9
   4-methyl-trans-hex-2-enoyl-ACP + proton + Nicotinamide adenine dinucleotide - reduced => 4-methyl-hexanoyl-ACP + Nicotinamide adenine dinucleotide  (cytosol)
   Genes: OM3_RS12460
   MetaNetX MNXR27707

31. 4-methyl-hexanoyl-ACPmalonyl-[acyl-carrier-protein] C-acyltransferase (decarboxylating) (3OAS4M6), EC 2.3.1.41
   4-methyl-hexanoyl-ACP + proton + Malonyl-[acyl-carrier protein] => 6-methyl-3-oxo-octanoyl-ACP + acyl carrier protein + Carbon dioxide  (cytosol)
   Genes: OM3_RS10795 and OM3_RS10775
   MetaNetX MNXR47555

32. 6-methyl-3-oxo-octanoyl-ACPNADP+ oxidoreductase (3OAR6M8), EC 1.1.1.100
   6-methyl-3-oxo-octanoyl-ACP + proton + Nicotinamide adenine dinucleotide phosphate - reduced <=> 6-methyl-3-hydroxy-octanoyl-ACP + Nicotinamide adenine dinucleotide phosphate  (cytosol)
   Genes: OM3_RS07160 or OM3_RS10790
   MetaNetX MNXR27638

33. 6-methyl-3-hydroxy-octanoyl-ACP hydro-lyase (3HAD6M8), EC 4.2.1.59
   6-methyl-3-hydroxy-octanoyl-ACP => 6-methyl-trans-oct-2-enoyl-ACP + Water  (cytosol)
   MetaNetX MNXR27639

34. 6-methyl-trans-oct-2-enoyl-ACPNAD+ oxidoreductase (A-specific) (EAR6M8x), EC 1.3.1.9
   6-methyl-trans-oct-2-enoyl-ACP + proton + Nicotinamide adenine dinucleotide - reduced => 6-methyl-octanoyl-ACP + Nicotinamide adenine dinucleotide  (cytosol)
   Genes: OM3_RS12460
   MetaNetX MNXR27708

35. 6-methyl-octanoyl-ACPmalonyl-[acyl-carrier-protein] C-acyltransferase (decarboxylating) (3OAS6M8), EC 2.3.1.41
   6-methyl-octanoyl-ACP + proton + Malonyl-[acyl-carrier protein] => 8-methyl-3-oxo-decanoyl-ACP + acyl carrier protein + Carbon dioxide  (cytosol)
   Genes: OM3_RS10795 and OM3_RS10775
   MetaNetX MNXR47556

36. 8-methyl-3-oxo-decanoyl-ACPNADP+ oxidoreductase (3OAR8M10), EC 1.1.1.100
   8-methyl-3-oxo-decanoyl-ACP + proton + Nicotinamide adenine dinucleotide phosphate - reduced <=> 8-methyl-3-hydroxy-decanoyl-ACP + Nicotinamide adenine dinucleotide phosphate  (cytosol)
   Genes: OM3_RS10790 or OM3_RS07160
   MetaNetX MNXR27642

37. 8-methyl-3-hydroxy-decanoyl-ACP hydro-lyase (3HAD8M10), EC 4.2.1.59
   8-methyl-3-hydroxy-decanoyl-ACP => 8-methyl-trans-dec-2-enoyl-ACP + Water  (cytosol)
   MetaNetX MNXR27643

38. 8-methyl-trans-dec-2-enoyl-ACPNAD+ oxidoreductase (A-specific) (EAR8M10x), EC 1.3.1.9
   8-methyl-trans-dec-2-enoyl-ACP + proton + Nicotinamide adenine dinucleotide - reduced => 8-methyl-decanoyl-ACP + Nicotinamide adenine dinucleotide  (cytosol)
   Genes: OM3_RS12460
   MetaNetX MNXR27709

39. 8-methyl-decanoyl-ACPmalonyl-[acyl-carrier-protein] C-acyltransferase (decarboxylating) (3OAS8M10), EC 2.3.1.41
   8-methyl-decanoyl-ACP + proton + Malonyl-[acyl-carrier protein] => 10-methyl-3-oxo-dodecanoyl-ACP + acyl carrier protein + Carbon dioxide  (cytosol)
   Genes: OM3_RS10795 and OM3_RS10775
   MetaNetX MNXR47557

40. 10-methyl-3-oxo-dodecanoyl-ACPNADP+ oxidoreductase (3OAR10M12), EC 1.1.1.100
   10-methyl-3-oxo-dodecanoyl-ACP + proton + Nicotinamide adenine dinucleotide phosphate - reduced <=> 10-methyl-3-hydroxy-dodecanoyl-ACP + Nicotinamide adenine dinucleotide phosphate  (cytosol)
   Genes: OM3_RS10790 or OM3_RS07160
   MetaNetX MNXR27646

41. 10-methyl-3-hydroxy-dodecanoyl-ACP hydro-lyase (3HAD10M12), EC 4.2.1.59
   10-methyl-3-hydroxy-dodecanoyl-ACP => 10-methyl-trans-dodec-2-enoyl-ACP + Water  (cytosol)
   MetaNetX MNXR27647

42. 10-methyl-trans-dodec-2-enoyl-ACPNAD+ oxidoreductase (A-specific) (EAR10M12x), EC 1.3.1.9
   10-methyl-trans-dodec-2-enoyl-ACP + proton + Nicotinamide adenine dinucleotide - reduced => 10-methyl-dodecanoyl-ACP + Nicotinamide adenine dinucleotide  (cytosol)
   Genes: OM3_RS12460
   MetaNetX MNXR27710

43. 10-methyl-dodecanoyl-ACPmalonyl-[acyl-carrier-protein] C-acyltransferase (decarboxylating) (3OAS10M12), EC 2.3.1.41
   10-methyl-dodecanoyl-ACP + proton + Malonyl-[acyl-carrier protein] => 12-methyl-3-oxo-tetra-decanoyl-ACP + acyl carrier protein + Carbon dioxide  (cytosol)
   Genes: OM3_RS10775 and OM3_RS10795
   MetaNetX MNXR47558

44. 12-methyl-3-oxo-tetra-decanoyl-ACPNADP+ oxidoreductase (3OAR12M14), EC 1.1.1.100
   12-methyl-3-oxo-tetra-decanoyl-ACP + proton + Nicotinamide adenine dinucleotide phosphate - reduced <=> 12-methyl-3-hydroxy-tetra-decanoyl-ACP + Nicotinamide adenine dinucleotide phosphate  (cytosol)
   Genes: OM3_RS07160 or OM3_RS10790
   MetaNetX MNXR27650

45. 12-methyl-3-hydroxy-tetra-decanoyl-ACP hydro-lyase (3HAD12M14), EC 4.2.1.59
   12-methyl-3-hydroxy-tetra-decanoyl-ACP => 12-methyl-trans-tetra-dec-2-enoyl-ACP + Water  (cytosol)
   MetaNetX MNXR27651

46. 12-methyl-trans-tetra-dec-2-enoyl-ACPNAD+ oxidoreductase (A-specific) (EAR12M14x), EC 1.3.1.9
   12-methyl-trans-tetra-dec-2-enoyl-ACP + proton + Nicotinamide adenine dinucleotide - reduced => 12-methyl-tetra-decanoyl-ACP + Nicotinamide adenine dinucleotide  (cytosol)
   Genes: OM3_RS12460
   MetaNetX MNXR27711

47. 12-methyl-tetra-decanoyl-ACPmalonyl-[acyl-carrier-protein] C-acyltransferase (decarboxylating) (3OAS12M14), EC 2.3.1.41
   12-methyl-tetra-decanoyl-ACP + proton + Malonyl-[acyl-carrier protein] => 14-methyl-3-oxo-hexa-decanoyl-ACP + acyl carrier protein + Carbon dioxide  (cytosol)
   Genes: OM3_RS10795 and OM3_RS10775
   MetaNetX MNXR47559

48. 14-methyl-3-oxo-hexa-decanoyl-ACPNADP+ oxidoreductase (3OAR14M16), EC 1.1.1.100
   14-methyl-3-oxo-hexa-decanoyl-ACP + proton + Nicotinamide adenine dinucleotide phosphate - reduced <=> 14-methyl-3-hydroxy-hexa-decanoyl-ACP + Nicotinamide adenine dinucleotide phosphate  (cytosol)
   Genes: OM3_RS07160 or OM3_RS10790
   MetaNetX MNXR27654

49. 14-methyl-3-hydroxy-hexa-decanoyl-ACP hydro-lyase (3HAD14M16), EC 4.2.1.59
   14-methyl-3-hydroxy-hexa-decanoyl-ACP => 14-methyl-trans-hexa-dec-2-enoyl-ACP + Water  (cytosol)
   MetaNetX MNXR27655

50. 14-methyl-trans-hexa-dec-2-enoyl-ACPNAD+ oxidoreductase (A-specific) (EAR14M16x), EC 1.3.1.9
   14-methyl-trans-hexa-dec-2-enoyl-ACP + proton + Nicotinamide adenine dinucleotide - reduced => 14-methyl-hexa-decanoyl-ACP + Nicotinamide adenine dinucleotide  (cytosol)
   Genes: OM3_RS12460
   MetaNetX MNXR27712

51. enoyl-[acyl-carrier-protein] reductase (NADH) (n-C10:0) (EAR100x), EC 1.3.1.9
   proton + Nicotinamide adenine dinucleotide - reduced + trans-Dec-2-enoyl-[acyl-carrier protein] => Decanoyl-ACP (n-C10:0ACP) + Nicotinamide adenine dinucleotide  (cytosol)
   Genes: OM3_RS12460
   MetaNetX MNXR68768

52. 3-oxoacyl-[acyl-carrier-protein] synthase (n-C12:0) (3OAS120), EC 2.3.1.41
   Decanoyl-ACP (n-C10:0ACP) + proton + Malonyl-[acyl-carrier protein] => 3-Oxododecanoyl-[acyl-carrier protein] + acyl carrier protein + Carbon dioxide  (cytosol)
   Genes: OM3_RS10775 and OM3_RS10795
   MetaNetX MNXR81381

53. 3-oxoacyl-[acyl-carrier-protein] reductase (n-C12:0) (3OAR120), EC 1.1.1.100
   3-Oxododecanoyl-[acyl-carrier protein] + proton + Nicotinamide adenine dinucleotide phosphate - reduced <=> (R)-3-Hydroxydodecanoyl-[acyl-carrier protein] + Nicotinamide adenine dinucleotide phosphate  (cytosol)
   Genes: OM3_RS07160 or OM3_RS10790
   MetaNetX MNXR68184

54. 10-methyl-trans-undec-2-enoyl-ACPNAD+ oxidoreductase (A-specific) (EAR10M11x), EC 1.3.1.9
   10-methyl-trans-undec-2-enoyl-ACP + proton + Nicotinamide adenine dinucleotide - reduced => 10-methyl-undecanoyl-ACP + Nicotinamide adenine dinucleotide  (cytosol)
   Genes: OM3_RS12460
   MetaNetX MNXR27722

55. 10-methyl-undecanoyl-ACPmalonyl-[acyl-carrier-protein] C-acyltransferase (decarboxylating) (3OAS10M11), EC 2.3.1.41
   10-methyl-undecanoyl-ACP + proton + Malonyl-[acyl-carrier protein] => 12-methyl-3-oxo-tridecanoyl-ACP + acyl carrier protein + Carbon dioxide  (cytosol)
   Genes: OM3_RS10775 and OM3_RS10795
   MetaNetX MNXR47572

56. 12-methyl-3-oxo-tridecanoyl-ACPNADP+ oxidoreductase (3OAR12M13), EC 1.1.1.100
   12-methyl-3-oxo-tridecanoyl-ACP + proton + Nicotinamide adenine dinucleotide phosphate - reduced <=> 12-methyl-3-hydroxy-tridecanoyl-ACP + Nicotinamide adenine dinucleotide phosphate  (cytosol)
   Genes: OM3_RS07160 or OM3_RS10790
   MetaNetX MNXR27700

57. enoyl-[acyl-carrier-protein] reductase (NADH) (n-C12:0) (EAR120x), EC 1.3.1.9
   proton + Nicotinamide adenine dinucleotide - reduced + trans-Dodec-2-enoyl-[acyl-carrier protein] => Dodecanoyl-ACP (n-C12:0ACP) + Nicotinamide adenine dinucleotide  (cytosol)
   Genes: OM3_RS12460
   MetaNetX MNXR68770

58. 3-oxoacyl-[acyl-carrier-protein] synthase (n-C14:0) (3OAS140), EC 2.3.1.41
   Dodecanoyl-ACP (n-C12:0ACP) + proton + Malonyl-[acyl-carrier protein] => 3-Oxotetradecanoyl-[acyl-carrier protein] + acyl carrier protein + Carbon dioxide  (cytosol)
   Genes: OM3_RS10775 and OM3_RS10795
   MetaNetX MNXR81382

59. 3-oxoacyl-[acyl-carrier-protein] reductase (n-C14:0) (3OAR140), EC 1.1.1.100
   3-Oxotetradecanoyl-[acyl-carrier protein] + proton + Nicotinamide adenine dinucleotide phosphate - reduced <=> (R)-3-Hydroxytetradecanoyl-[acyl-carrier protein] + Nicotinamide adenine dinucleotide phosphate  (cytosol)
   Genes: OM3_RS10790 or OM3_RS07160
   MetaNetX MNXR68185

60. 12-methyl-trans-tridec-2-enoyl-ACPNAD+ oxidoreductase (A-specific) (EAR12M13x), EC 1.3.1.9
   12-methyl-trans-tridec-2-enoyl-ACP + proton + Nicotinamide adenine dinucleotide - reduced => 12-methyl-tridecanoyl-ACP + Nicotinamide adenine dinucleotide  (cytosol)
   Genes: OM3_RS12460
   MetaNetX MNXR27723

61. 12-methyl-tridecanoyl-ACPmalonyl-[acyl-carrier-protein] C-acyltransferase (decarboxylating) (3OAS12M13), EC 2.3.1.41
   12-methyl-tridecanoyl-ACP + proton + Malonyl-[acyl-carrier protein] => 14-methyl-3-oxo-pentadecanoyl-ACP + acyl carrier protein + Carbon dioxide  (cytosol)
   Genes: OM3_RS10795 and OM3_RS10775
   MetaNetX MNXR47573

62. 14-methyl-3-oxo-pentadecanoyl-ACPNADP+ oxidoreductase (3OAR14M15), EC 1.1.1.100
   14-methyl-3-oxo-pentadecanoyl-ACP + proton + Nicotinamide adenine dinucleotide phosphate - reduced <=> 14-methyl-3-hydroxy-pentadecanoyl-ACP + Nicotinamide adenine dinucleotide phosphate  (cytosol)
   Genes: OM3_RS07160 or OM3_RS10790
   MetaNetX MNXR27704

63. enoyl-[acyl-carrier-protein] reductase (NADH) (n-C14:0) (EAR140x), EC 1.3.1.9
   proton + Nicotinamide adenine dinucleotide - reduced + trans-Tetradec-2-enoyl-[acyl-carrier protein] => Myristoyl-ACP (n-C14:0ACP) + Nicotinamide adenine dinucleotide  (cytosol)
   Genes: OM3_RS12460
   MetaNetX MNXR68773

64. 3-oxoacyl-[acyl-carrier-protein] synthase (n-C16:0) (3OAS160), EC 2.3.1.41
   proton + Malonyl-[acyl-carrier protein] + Myristoyl-ACP (n-C14:0ACP) => 3-Oxohexadecanoyl-[acyl-carrier protein] + acyl carrier protein + Carbon dioxide  (cytosol)
   Genes: OM3_RS10795 and OM3_RS10775
   MetaNetX MNXR81383

65. 3-oxoacyl-[acyl-carrier-protein] reductase (n-C16:0) (3OAR160), EC 1.1.1.100
   3-Oxohexadecanoyl-[acyl-carrier protein] + proton + Nicotinamide adenine dinucleotide phosphate - reduced <=> R-3-hydroxypalmitoyl-[acyl-carrier protein] + Nicotinamide adenine dinucleotide phosphate  (cytosol)
   Genes: OM3_RS10790 or OM3_RS07160
   MetaNetX MNXR68186

66. 14-methyl-trans-pentadec-2-enoyl-ACPNAD+ oxidoreductase (A-specific) (EAR14M15x), EC 1.3.1.9
   14-methyl-trans-pentadec-2-enoyl-ACP + proton + Nicotinamide adenine dinucleotide - reduced => 14-methyl-pentadecanoyl-ACP + Nicotinamide adenine dinucleotide  (cytosol)
   Genes: OM3_RS12460
   MetaNetX MNXR27724

67. enoyl-[acyl-carrier-protein] reductase (NADH) (n-C16:0) (EAR160x), EC 1.3.1.9
   proton + Nicotinamide adenine dinucleotide - reduced + trans-Hexadec-2-enoyl-[acyl-carrier protein] => Nicotinamide adenine dinucleotide + Palmitoyl-ACP (n-C16:0ACP)  (cytosol)
   Genes: OM3_RS12460
   MetaNetX MNXR74372

68. 3-oxoacyl-[acyl-carrier-protein] synthase (n-C18:0) (3OAS180), EC 2.3.1.41
   proton + Malonyl-[acyl-carrier protein] + Palmitoyl-ACP (n-C16:0ACP) => 3-Oxooctadecanoyl-[acyl-carrier protein] + acyl carrier protein + Carbon dioxide  (cytosol)
   Genes: OM3_RS10795 and OM3_RS10775
   MetaNetX MNXR79893

69. 3-oxoacyl-[acyl-carrier-protein] reductase (n-C18:0) (3OAR180), EC 1.1.1.100
   3-Oxooctadecanoyl-[acyl-carrier protein] + proton + Nicotinamide adenine dinucleotide phosphate - reduced <=> (R)-3-Hydroxyoctadecanoyl-[acyl-carrier protein] + Nicotinamide adenine dinucleotide phosphate  (cytosol)
   Genes: OM3_RS10790 or OM3_RS07160
   MetaNetX MNXR27735

70. enoyl-[acyl-carrier-protein] reductase (NADH) (n-C18:0) (EAR180x), EC 1.3.1.9
   proton + Nicotinamide adenine dinucleotide - reduced + trans-octadec-2-enoyl-[acyl-carrier protein] => Nicotinamide adenine dinucleotide + Octadecanoyl-ACP (n-C18:0ACP)  (cytosol)
   Genes: OM3_RS12460
   MetaNetX MNXR27738

71. enoyl-[acyl-carrier-protein] reductase (NADH) (n-C4:0) (EAR40x), EC 1.3.1.9
   But-2-enoyl-[acyl-carrier protein] + proton + Nicotinamide adenine dinucleotide - reduced => Butyryl-ACP (n-C4:0ACP) + Nicotinamide adenine dinucleotide  (cytosol)
   Genes: OM3_RS12460

72. 3-oxoacyl-[acyl-carrier-protein] synthase (n-C6:0) (3OAS60), EC 2.3.1.41
   Butyryl-ACP (n-C4:0ACP) + proton + Malonyl-[acyl-carrier protein] => 3-Oxohexanoyl-[acyl-carrier protein] + acyl carrier protein + Carbon dioxide  (cytosol)
   Genes: OM3_RS10775 and OM3_RS10795
   MetaNetX MNXR81385

73. 3-oxoacyl-[acyl-carrier-protein] reductase (n-C6:0) (3OAR60), EC 1.1.1.100
   3-Oxohexanoyl-[acyl-carrier protein] + proton + Nicotinamide adenine dinucleotide phosphate - reduced <=> (R)-3-Hydroxyhexanoyl-[acyl-carrier protein] + Nicotinamide adenine dinucleotide phosphate  (cytosol)
   Genes: OM3_RS10790 or OM3_RS07160
   MetaNetX MNXR68190

74. 4-methyl-trans-pent-2-enoyl-ACPNAD+ oxidoreductase (A-specific) (EAR4M5x), EC 1.3.1.9
   4-methyl-trans-pent-2-enoyl-ACP + proton + Nicotinamide adenine dinucleotide - reduced => 4-methyl-pentanoyl-ACP + Nicotinamide adenine dinucleotide  (cytosol)
   Genes: OM3_RS12460
   MetaNetX MNXR27719

75. 4-methyl-pentanoyl-ACPmalonyl-[acyl-carrier-protein] C-acyltransferase (decarboxylating) (3OAS4M5), EC 2.3.1.41
   4-methyl-pentanoyl-ACP + proton + Malonyl-[acyl-carrier protein] => 6-methyl-3-oxo-heptanoyl-ACP + acyl carrier protein + Carbon dioxide  (cytosol)
   Genes: OM3_RS10775 and OM3_RS10795
   MetaNetX MNXR47569

76. 6-methyl-3-oxo-heptanoyl-ACPNADP+ oxidoreductase (3OAR6M7), EC 1.1.1.100
   6-methyl-3-oxo-heptanoyl-ACP + proton + Nicotinamide adenine dinucleotide phosphate - reduced <=> 6-methyl-3-hydroxy-heptanoyl-ACP + Nicotinamide adenine dinucleotide phosphate  (cytosol)
   Genes: OM3_RS07160 or OM3_RS10790
   MetaNetX MNXR27688

77. enoyl-[acyl-carrier-protein] reductase (NADH) (n-C6:0) (EAR60x), EC 1.3.1.9
   proton + Nicotinamide adenine dinucleotide - reduced + trans-Hex-2-enoyl-[acyl-carrier protein] => Hexanoyl-ACP (n-C6:0ACP) + Nicotinamide adenine dinucleotide  (cytosol)
   Genes: OM3_RS12460
   MetaNetX MNXR68780

78. 3-oxoacyl-[acyl-carrier-protein] synthase (n-C8:0) (3OAS80), EC 2.3.1.41
   proton + Hexanoyl-ACP (n-C6:0ACP) + Malonyl-[acyl-carrier protein] => 3-Oxooctanoyl-[acyl-carrier protein] + acyl carrier protein + Carbon dioxide  (cytosol)
   Genes: OM3_RS10775 and OM3_RS10795
   MetaNetX MNXR81386

79. 3-oxoacyl-[acyl-carrier-protein] reductase (n-C8:0) (3OAR80), EC 1.1.1.100
   3-Oxooctanoyl-[acyl-carrier protein] + proton + Nicotinamide adenine dinucleotide phosphate - reduced <=> (R)-3-Hydroxyoctanoyl-[acyl-carrier protein] + Nicotinamide adenine dinucleotide phosphate  (cytosol)
   Genes: OM3_RS10790 or OM3_RS07160
   MetaNetX MNXR68191

80. 6-methyl-trans-hept-2-enoyl-ACPNAD+ oxidoreductase (A-specific) (EAR6M7x), EC 1.3.1.9
   6-methyl-trans-hept-2-enoyl-ACP + proton + Nicotinamide adenine dinucleotide - reduced => 6-methyl-heptanoyl-ACP + Nicotinamide adenine dinucleotide  (cytosol)
   Genes: OM3_RS12460
   MetaNetX MNXR27720

81. 6-methyl-heptanoyl-ACPmalonyl-[acyl-carrier-protein] C-acyltransferase (decarboxylating) (3OAS6M7), EC 2.3.1.41
   6-methyl-heptanoyl-ACP + proton + Malonyl-[acyl-carrier protein] => 8-methyl-3-oxo-nonanoyl-ACP + acyl carrier protein + Carbon dioxide  (cytosol)
   Genes: OM3_RS10795 and OM3_RS10775
   MetaNetX MNXR47570

82. 8-methyl-3-oxo-nonanoyl-ACPNADP+ oxidoreductase (3OAR8M9), EC 1.1.1.100
   8-methyl-3-oxo-nonanoyl-ACP + proton + Nicotinamide adenine dinucleotide phosphate - reduced <=> 8-methyl-3-hydroxy-nonanoyl-ACP + Nicotinamide adenine dinucleotide phosphate  (cytosol)
   Genes: OM3_RS10790 or OM3_RS07160
   MetaNetX MNXR27692

83. enoyl-[acyl-carrier-protein] reductase (NADH) (n-C8:0) (EAR80x), EC 1.3.1.9
   proton + Nicotinamide adenine dinucleotide - reduced + trans-Oct-2-enoyl-[acyl-carrier protein] => Nicotinamide adenine dinucleotide + Octanoyl-ACP (n-C8:0ACP)  (cytosol)
   Genes: OM3_RS12460
   MetaNetX MNXR68782

84. 3-oxoacyl-[acyl-carrier-protein] synthase (n-C10:0) (3OAS100), EC 2.3.1.41
   proton + Malonyl-[acyl-carrier protein] + Octanoyl-ACP (n-C8:0ACP) => 3-Oxodecanoyl-[acyl-carrier protein] + acyl carrier protein + Carbon dioxide  (cytosol)
   Genes: OM3_RS10775 and OM3_RS10795
   MetaNetX MNXR81380

85. 3-oxoacyl-[acyl-carrier-protein] reductase (n-C10:0) (3OAR100), EC 1.1.1.100
   3-Oxodecanoyl-[acyl-carrier protein] + proton + Nicotinamide adenine dinucleotide phosphate - reduced <=> (R)-3-Hydroxydecanoyl-[acyl-carrier protein] + Nicotinamide adenine dinucleotide phosphate  (cytosol)
   Genes: OM3_RS07160 or OM3_RS10790
   MetaNetX MNXR68183

86. 8-methyl-trans-non-2-enoyl-ACPNAD+ oxidoreductase (A-specific) (EAR8M9x), EC 1.3.1.9
   8-methyl-trans-non-2-enoyl-ACP + proton + Nicotinamide adenine dinucleotide - reduced => 8-methyl-nonanoyl-ACP + Nicotinamide adenine dinucleotide  (cytosol)
   Genes: OM3_RS12460
   MetaNetX MNXR27721

87. 8-methyl-nonanoyl-ACPmalonyl-[acyl-carrier-protein] C-acyltransferase (decarboxylating) (3OAS8M9), EC 2.3.1.41
   8-methyl-nonanoyl-ACP + proton + Malonyl-[acyl-carrier protein] => 10-methyl-3-oxo-undecanoyl-ACP + acyl carrier protein + Carbon dioxide  (cytosol)
   Genes: OM3_RS10795 and OM3_RS10775
   MetaNetX MNXR47571

88. 10-methyl-3-oxo-undecanoyl-ACPNADP+ oxidoreductase (3OAR10M11), EC 1.1.1.100
   10-methyl-3-oxo-undecanoyl-ACP + proton + Nicotinamide adenine dinucleotide phosphate - reduced <=> 10-methyl-3-hydroxy-undecanoyl-ACP + Nicotinamide adenine dinucleotide phosphate  (cytosol)
   Genes: OM3_RS07160 or OM3_RS10790
   MetaNetX MNXR27696

89. Fatty-Acid- Coenzyme A Ligase (Tetradecanoate) (FACOAL140i), EC 6.2.1.3
   ATP + Coenzyme A + tetradecanoate (n-C14:0) => AMP + Diphosphate + Tetradecanoyl-CoA (n-C14:0CoA)  (cytosol)
   Genes: OM3_RS12990

90. C160 Fatty Acid Activation (FACOAL160i), EC 6.2.1.3
   ATP + Coenzyme A + Hexadecanoate (n-C16:0) => AMP + Palmitoyl-CoA (n-C16:0CoA) + Diphosphate  (cytosol)
   Genes: OM3_RS12990

91. Fatty-Acid- Coenzyme A Ligase (Hexadecenoate) (FACOAL161)
   ATP + Coenzyme A + Hexadecenoate (n-C16:1) <=> AMP + Hexadecenoyl-CoA (n-C16:1CoA) + Diphosphate  (cytosol)
   Genes: OM3_RS12990
   MetaNetX MNXR99156

92. C180 Fatty Acid Activation (FACOAL180i), EC 6.2.1.3
   ATP + Coenzyme A + octadecanoate (n-C18:0) => AMP + Diphosphate + Stearoyl-CoA (n-C18:0CoA)  (cytosol)
   Genes: OM3_RS12990

93. C181 Fatty Acid Activation (FACOAL181i), EC 6.2.1.3
   ATP + Coenzyme A + octadecenoate (n-C18:1) => AMP + Octadecenoyl-CoA (n-C18:1CoA) + Diphosphate  (cytosol)
   Genes: OM3_RS12990

94. fatty-acid--CoA ligase (ANTEISO15) (FACOALAI15), EC 6.2.1.3
   ATP + Coenzyme A + Fatty acid (Anteiso-C15:0) <=> fa4coa,Anteiso-C15:0 CoA Anteisopentadecanoyl-CoA + AMP + Diphosphate  (cytosol)
   Genes: OM3_RS12990
   MetaNetX MNXR27602

95. fatty-acid--CoA ligase (ANTEISO17) (FACOALAI17), EC 6.2.1.3
   ATP + Coenzyme A + Fatty acid (Anteiso-C17:0) <=> fa12coa,Anteiso-C17:0 CoA Anteisoheptadecanoyl-CoA + AMP + Diphosphate  (cytosol)
   Genes: OM3_RS12990
   MetaNetX MNXR27605

96. fatty-acid--CoA ligase (ISO14) (FACOALI14), EC 6.2.1.3
   ATP + Coenzyme A + Fatty acid (Iso-C14:0) <=> AMP + fa1coa,Iso-C14:0 CoA Isotetradecanoyl-CoA + Diphosphate  (cytosol)
   Genes: OM3_RS12990
   MetaNetX MNXR27601

97. fatty-acid--CoA ligase (ISO15) (FACOALI15), EC 6.2.1.3
   ATP + Coenzyme A + Fatty acid (Iso-C15:0) <=> AMP + fa3coa,Iso-C15:0 CoA Isopentadecanoyl-CoA + Diphosphate  (cytosol)
   Genes: OM3_RS12990
   MetaNetX MNXR27603

98. fatty-acid--CoA ligase (ISO16) (FACOALI16), EC 6.2.1.3
   ATP + Coenzyme A + Fatty acid (iso-C16:0) <=> AMP + fa6coa,Iso-C16:0 CoA Isohexadecanoyl-CoA + Diphosphate  (cytosol)
   Genes: OM3_RS12990
   MetaNetX MNXR27604

99. fatty-acid--CoA ligase (ISO17) (FACOALI17), EC 6.2.1.3
   ATP + Coenzyme A + Fatty acid (Iso-C17:0) <=> AMP + fa11coa, Iso-C17:0 CoA Isoheptadecanoyl-CoA + Diphosphate  (cytosol)
   Genes: OM3_RS12990
   MetaNetX MNXR27606

100. beta-ketoacyl-ACP synthase (KAS14), EC 2.3.1.41
   Acetyl-ACP + proton + Malonyl-[acyl-carrier protein] => acyl carrier protein + Acetoacetyl-ACP + Carbon dioxide  (cytosol)
   Genes: OM3_RS10795 and OM3_RS10775
   MetaNetX MNXR83172

101. 3-oxoacyl-[acyl-carrier-protein] reductase (n-C4:0) (3OAR40), EC 1.1.1.100
   Acetoacetyl-ACP + proton + Nicotinamide adenine dinucleotide phosphate - reduced <=> (3R)-3-Hydroxyacyl-[acyl-carrier protein] + Nicotinamide adenine dinucleotide phosphate  (cytosol)
   Genes: OM3_RS10790 or OM3_RS07160
   MetaNetX MNXR74285